A KEGG organism pathway
Organism: Deinococcus puniceus (Prokaryotes > Bacteria > Deinococcota > Deinococcus) (part 3 of 6)
Genes are placed on KEGG's reference pathway by orthology. The organism may not use every step.

## Reaction sequence 35
9) D-Fructose 6-phosphate <=> alpha-D-Glucose 6-phosphate. Reaction R13199 (pgi), as in step 2 of reaction sequence 4.
10) alpha-D-Glucose 6-phosphate <=> beta-D-Glucose 6-phosphate (R02739, EC 5.3.1.9). Catalysed by glucose-6-phosphate isomerase: pgi.

## Reaction sequence 36 (genes listed for only part of it)
1) Pyruvate <=> (S)-2-Acetolactate. (S)-2-Acetolactate + CO2 <=> 2 Pyruvate (R00226, EC 2.2.1.6). Catalysed by acetolactate synthase I/II/III large subunit: SU48_04795; acetolactate synthase I/III small subunit: SU48_04790.
2) (S)-2-Acetolactate <=> 3-Hydroxy-3-methyl-2-oxobutanoic acid (R05071, EC 1.1.1.86). Catalysed by ketol-acid reductoisomerase: SU48_04785.
3) 3-Hydroxy-3-methyl-2-oxobutanoic acid => (R)-2,3-Dihydroxy-3-methylbutanoate. (R)-2,3-Dihydroxy-3-methylbutanoate + NADP+ <=> 3-Hydroxy-3-methyl-2-oxobutanoic acid + NADPH + H+ (R04440, EC 1.1.1.86). Catalysed by ketol-acid reductoisomerase: SU48_04785.
* Alternative to steps 2-3: (S)-2-Acetolactate => (R)-2,3-Dihydroxy-3-methylbutanoate. (R)-2,3-Dihydroxy-3-methylbutanoate + NADP+ <=> (S)-2-Acetolactate + NADPH + H+ (R04439, EC 1.1.1.86). Catalysed by ketol-acid reductoisomerase: SU48_04785.
4) (R)-2,3-Dihydroxy-3-methylbutanoate <=> 3-Methyl-2-oxobutanoic acid. (R)-2,3-Dihydroxy-3-methylbutanoate <=> 3-Methyl-2-oxobutanoic acid + H2O (R04441, EC 4.2.1.9). Catalysed by dihydroxy-acid dehydratase: SU48_06730.
5) 3-Methyl-2-oxobutanoic acid <=> L-Valine. Reaction R01214. No gene is listed for this step.
6) New starting compound: 2-Oxobutanoate <=> (S)-2-Aceto-2-hydroxybutanoate. Pyruvate + 2-Oxobutanoate <=> (S)-2-Aceto-2-hydroxybutanoate + CO2 (R08648, EC 2.2.1.6). Catalysed by acetolactate synthase I/II/III large subunit: SU48_04795; acetolactate synthase I/III small subunit: SU48_04790.
7) (S)-2-Aceto-2-hydroxybutanoate <=> (R)-3-Hydroxy-3-methyl-2-oxopentanoate (R05069, EC 1.1.1.86). Catalysed by ketol-acid reductoisomerase: SU48_04785.
8) (R)-3-Hydroxy-3-methyl-2-oxopentanoate => (R)-2,3-Dihydroxy-3-methylpentanoate. (R)-2,3-Dihydroxy-3-methylpentanoate + NADP+ <=> (R)-3-Hydroxy-3-methyl-2-oxopentanoate + NADPH + H+ (R05068, EC 1.1.1.86). Catalysed by ketol-acid reductoisomerase: SU48_04785.
9) (R)-2,3-Dihydroxy-3-methylpentanoate <=> (S)-3-Methyl-2-oxopentanoic acid. (R)-2,3-Dihydroxy-3-methylpentanoate <=> (S)-3-Methyl-2-oxopentanoic acid + H2O (R05070, EC 4.2.1.9). Catalysed by dihydroxy-acid dehydratase: SU48_06730.
10) (S)-3-Methyl-2-oxopentanoic acid <=> L-Isoleucine. Reaction R02199. No gene is listed for this step.

## Reaction sequence 37 (genes listed for only part of it)
1) GTP <=> Formamidopyrimidine nucleoside triphosphate. GTP + H2O <=> Formamidopyrimidine nucleoside triphosphate (R00428, EC 3.5.4.16). Catalysed by GTP cyclohydrolase IA: SU48_11755.
2) Formamidopyrimidine nucleoside triphosphate <=> 2,5-Diaminopyrimidine nucleoside triphosphate. Formamidopyrimidine nucleoside triphosphate + H2O <=> 2,5-Diaminopyrimidine nucleoside triphosphate + Formate (R05046, EC 3.5.4.16). Catalysed by GTP cyclohydrolase IA: SU48_11755.
3) 2,5-Diaminopyrimidine nucleoside triphosphate <=> 2,5-Diamino-6-(5'-triphosphoryl-3',4'-trihydroxy-2'-oxopentyl)-amino-4-oxopyrimidine (R05048, EC 3.5.4.16). Catalysed by GTP cyclohydrolase IA: SU48_11755.
4) 2,5-Diamino-6-(5'-triphosphoryl-3',4'-trihydroxy-2'-oxopentyl)-amino-4-oxopyrimidine <=> 7,8-Dihydroneopterin 3'-triphosphate. 7,8-Dihydroneopterin 3'-triphosphate + H2O <=> 2,5-Diamino-6-(5'-triphosphoryl-3',4'-trihydroxy-2'-oxopentyl)-amino-4-oxopyrimidine (R04639, EC 3.5.4.16). Catalysed by GTP cyclohydrolase IA: SU48_11755.
5) 7,8-Dihydroneopterin 3'-triphosphate <=> Dihydroneopterin phosphate. Reaction R04638. No gene is listed for this step.
6) Dihydroneopterin phosphate <=> 7,8-Dihydroneopterin. Reaction R04621. No gene is listed for this step.
7) 7,8-Dihydroneopterin <=> 6-(Hydroxymethyl)-7,8-dihydropterin. 7,8-Dihydroneopterin <=> Glycolaldehyde + 6-(Hydroxymethyl)-7,8-dihydropterin (R03504, EC 4.1.2.25). Catalysed by 7,8-dihydroneopterin aldolase/epimerase/oxygenase: SU48_02500.
8) 6-(Hydroxymethyl)-7,8-dihydropterin <=> 6-Hydroxymethyl-7,8-dihydropterin diphosphate. ATP + 6-(Hydroxymethyl)-7,8-dihydropterin <=> AMP + 6-Hydroxymethyl-7,8-dihydropterin diphosphate (R03503, EC 2.7.6.3). Catalysed by 2-amino-4-hydroxy-6-hydroxymethyldihydropteridine diphosphokinase: SU48_02505.
9) From the product of step 7: 6-(Hydroxymethyl)-7,8-dihydropterin <=> Dihydropteroate. 6-(Hydroxymethyl)-7,8-dihydropterin + 4-Aminobenzoate <=> Dihydropteroate + H2O (R03066, EC 2.5.1.15). Catalysed by dihydropteroate synthase: SU48_02495.
10) From the product of step 8: 6-Hydroxymethyl-7,8-dihydropterin diphosphate <=> Dihydropteroate. 6-Hydroxymethyl-7,8-dihydropterin diphosphate + 4-Aminobenzoate <=> Diphosphate + Dihydropteroate (R03067, EC 2.5.1.15). Catalysed by dihydropteroate synthase: SU48_02495.
11) Dihydropteroate <=> Dihydrofolate. ATP + Dihydropteroate + L-Glutamate <=> ADP + Orthophosphate + Dihydrofolate (R02237, EC 6.3.2.12, 6.3.2.17). Catalysed by dihydrofolate synthase / folylpolyglutamate synthase: SU48_01775, SU48_13345.
12) Dihydrofolate <=> Tetrahydrofolate. Reaction R00936 or R00939. No gene is listed for this step.

## Reaction sequence 38
1) ADP <=> dADP. dADP + Thioredoxin disulfide + H2O <=> Thioredoxin + ADP (R02017, EC 1.17.4.1). Catalysed by ribonucleoside-diphosphate reductase alpha chain: SU48_13705.
2) dADP <=> dATP. ATP + dADP <=> ADP + dATP (R01137, EC 2.7.4.6). Catalysed by nucleoside-diphosphate kinase: SU48_08515.
3) New starting compound: GDP <=> dGDP. dGDP + Thioredoxin disulfide + H2O <=> GDP + Thioredoxin (R02019, EC 1.17.4.1). Catalysed by ribonucleoside-diphosphate reductase alpha chain: SU48_13705.
4) dGDP <=> dGTP. ATP + dGDP <=> ADP + dGTP (R01857, EC 2.7.4.6). Catalysed by nucleoside-diphosphate kinase: SU48_08515.
5) New starting compound: CDP <=> dCDP. dCDP + Thioredoxin disulfide + H2O <=> Thioredoxin + CDP (R02024, EC 1.17.4.1). Catalysed by ribonucleoside-diphosphate reductase alpha chain: SU48_13705.
6) dCDP <=> dCTP. ATP + dCDP <=> ADP + dCTP (R02326, EC 2.7.4.6). Catalysed by nucleoside-diphosphate kinase: SU48_08515.
7) New starting compound: UDP <=> dUDP. dUDP + Thioredoxin disulfide + H2O <=> Thioredoxin + UDP (R02018, EC 1.17.4.1). Catalysed by ribonucleoside-diphosphate reductase alpha chain: SU48_13705.
8) dUDP <=> dUTP. ATP + dUDP <=> ADP + dUTP (R02331, EC 2.7.4.6). Catalysed by nucleoside-diphosphate kinase: SU48_08515.

## Reaction sequence 39 (genes listed for only part of it)
1) L-Aspartate <=> 4-Phospho-L-aspartate. Reaction R00480 (SU48_07290), as in step 1 of reaction sequence 12.
2) 4-Phospho-L-aspartate <=> L-Aspartate 4-semialdehyde. Reaction R02291 (SU48_10775), as in step 2 of reaction sequence 12.
3) L-Aspartate 4-semialdehyde <=> L-Homoserine. Reaction R01773 (SU48_04865), as in step 3 of reaction sequence 12. Alternatively: Reaction R01775 (SU48_04865), as in step 3 of reaction sequence 12.
4) L-Homoserine <=> O-Succinyl-L-homoserine. Succinyl-CoA + L-Homoserine <=> CoA + O-Succinyl-L-homoserine (R01777, EC 2.3.1.46). Catalysed by homoserine O-acetyltransferase/O-succinyltransferase: SU48_12065.
5) O-Succinyl-L-homoserine <=> L-Cystathionine. Reaction R03260. No gene is listed for this step.
6) From the product of step 3: L-Homoserine <=> O-Phospho-L-homoserine. Reaction R01771 (SU48_00360), as in step 4 of reaction sequence 12.
7) O-Phospho-L-homoserine <=> L-Cystathionine. Reaction R13363. No gene is listed for this step.
8) L-Cystathionine <=> L-Homocysteine. L-Cystathionine + H2O <=> L-Homocysteine + Ammonia + Pyruvate (R01286, EC 4.4.1.13). Catalysed by cysteine-S-conjugate beta-lyase: SU48_10165.
9) L-Homocysteine <=> L-Methionine. 5-Methyltetrahydrofolate + L-Homocysteine <=> Tetrahydrofolate + L-Methionine (R00946, EC 2.1.1.13). Catalysed by 5-methyltetrahydrofolate--homocysteine methyltransferase: metH (SU48_09145).

## Reaction sequence 40 (genes listed for only part of it)
1) Malonyl-[acyl-carrier protein] <=> Malonyl-[acp] methyl ester. Reaction R09543. No gene is listed for this step.
2) Malonyl-[acp] methyl ester <=> 3-Ketoglutaryl-[acp] methyl ester. Malonyl-[acp] methyl ester + Malonyl-[acyl-carrier protein] <=> 3-Ketoglutaryl-[acp] methyl ester + CO2 + Acyl-carrier protein (R10115, EC 2.3.1.179). Catalysed by 3-oxoacyl-[acyl-carrier-protein] synthase II: SU48_11530.
3) 3-Ketoglutaryl-[acp] methyl ester <=> 3-Hydroxyglutaryl-[acp] methyl ester. 3-Ketoglutaryl-[acp] methyl ester + NADPH + H+ <=> 3-Hydroxyglutaryl-[acp] methyl ester + NADP+ (R10116, EC 1.1.1.100). Catalysed by 3-oxoacyl-[acyl-carrier protein] reductase: SU48_01735, SU48_11540, SU48_12755.
4) 3-Hydroxyglutaryl-[acp] methyl ester <=> Enoylglutaryl-[acp] methyl ester. 3-Hydroxyglutaryl-[acp] methyl ester <=> Enoylglutaryl-[acp] methyl ester + H2O (R10117, EC 4.2.1.59). Catalysed by 3-hydroxyacyl-[acyl-carrier-protein] dehydratase: SU48_06700.
5) Enoylglutaryl-[acp] methyl ester <=> Glutaryl-[acp] methyl ester. Enoylglutaryl-[acp] methyl ester + NADPH + H+ <=> Glutaryl-[acp] methyl ester + NADP+ (R10118, EC 1.3.1.10). Catalysed by enoyl-[acyl-carrier protein] reductase I: SU48_00190.
6) Glutaryl-[acp] methyl ester <=> 3-Ketopimeloyl-[acp] methyl ester. Glutaryl-[acp] methyl ester + Malonyl-[acyl-carrier protein] <=> 3-Ketopimeloyl-[acp] methyl ester + CO2 + Acyl-carrier protein (R10119, EC 2.3.1.179). Catalysed by 3-oxoacyl-[acyl-carrier-protein] synthase II: SU48_11530.
7) 3-Ketopimeloyl-[acp] methyl ester <=> 3-Hydroxypimeloyl-[acp] methyl ester. 3-Ketopimeloyl-[acp] methyl ester + NADPH + H+ <=> 3-Hydroxypimeloyl-[acp] methyl ester + NADP+ (R10120, EC 1.1.1.100). Catalysed by 3-oxoacyl-[acyl-carrier protein] reductase: SU48_01735, SU48_11540, SU48_12755.
8) 3-Hydroxypimeloyl-[acp] methyl ester <=> Enoylpimeloyl-[acp] methyl ester. 3-Hydroxypimeloyl-[acp] methyl ester <=> Enoylpimeloyl-[acp] methyl ester + H2O (R10121, EC 4.2.1.59). Catalysed by 3-hydroxyacyl-[acyl-carrier-protein] dehydratase: SU48_06700.
9) Enoylpimeloyl-[acp] methyl ester <=> Pimeloyl-[acyl-carrier protein] methyl ester. Enoylpimeloyl-[acp] methyl ester + NADPH + H+ <=> Pimeloyl-[acyl-carrier protein] methyl ester + NADP+ (R10122, EC 1.3.1.10). Catalysed by enoyl-[acyl-carrier protein] reductase I: SU48_00190.
10) Pimeloyl-[acyl-carrier protein] methyl ester <=> Pimeloyl-[acyl-carrier protein]. Reaction R09725. No gene is listed for this step.

## Reaction sequence 41 (genes listed for only part of it)
1) Cob(II)yrinate a,c diamide <=> Adenosyl cobyrinate a,c diamide. 2 ATP + 2 Cob(II)yrinate a,c diamide + [Reduced NADPH---hemoprotein reductase] <=> 2 Triphosphate + 2 Adenosyl cobyrinate a,c diamide + [Oxidized NADPH---hemoprotein reductase] (R12184, EC 2.5.1.17). Catalysed by cob(I)alamin adenosyltransferase: SU48_06920.
2) Adenosyl cobyrinate a,c diamide <=> Adenosyl cobyrinate hexaamide. Reaction R05225. No gene is listed for this step.
3) Adenosyl cobyrinate hexaamide <=> Adenosyl cobinamide. Reaction R07302. No gene is listed for this step.
4) Adenosyl cobinamide <=> Adenosyl cobinamide phosphate. Adenosyl cobinamide + ATP <=> Adenosyl cobinamide phosphate + ADP (R05221, EC 2.7.1.156). Catalysed by adenosylcobinamide kinase / adenosylcobinamide-phosphate guanylyltransferase: SU48_00930. Alternatively: Adenosyl cobinamide + GTP <=> Adenosyl cobinamide phosphate + GDP (R06558, EC 2.7.1.156). Catalysed by adenosylcobinamide kinase / adenosylcobinamide-phosphate guanylyltransferase: SU48_00930.
5) Adenosyl cobinamide phosphate <=> Adenosine-GDP-cobinamide. Adenosyl cobinamide phosphate + GTP <=> Adenosine-GDP-cobinamide + Diphosphate (R05222, EC 2.7.7.62). Catalysed by adenosylcobinamide kinase / adenosylcobinamide-phosphate guanylyltransferase: SU48_00930.
6) New starting compound: Dimethylbenzimidazole <=> N1-(5-Phospho-alpha-D-ribosyl)-5,6-dimethylbenzimidazole. Nicotinate D-ribonucleotide + Dimethylbenzimidazole <=> Nicotinate + N1-(5-Phospho-alpha-D-ribosyl)-5,6-dimethylbenzimidazole + H+ (R04148, EC 2.4.2.21). Catalysed by nicotinate-nucleotide--dimethylbenzimidazole phosphoribosyltransferase: SU48_00925.
7) N1-(5-Phospho-alpha-D-ribosyl)-5,6-dimethylbenzimidazole <=> alpha-Ribazole. N1-(5-Phospho-alpha-D-ribosyl)-5,6-dimethylbenzimidazole + H2O <=> alpha-Ribazole + Orthophosphate (R04594, EC 3.1.3.73). Catalysed by alpha-ribazole phosphatase: SU48_00940.
8) Adenosine-GDP-cobinamide + alpha-Ribazole <=> Cobamide coenzyme. Cobamide coenzyme + GMP <=> Adenosine-GDP-cobinamide + alpha-Ribazole (R05223, EC 2.7.8.26). Catalysed by adenosylcobinamide-GDP ribazoletransferase: SU48_00945.

## Reaction sequence 42 (genes listed for only part of it)
1) L-Glutamyl-tRNA(Glu) <=> (S)-4-Amino-5-oxopentanoate. L-Glutamyl-tRNA(Glu) + NADPH + H+ <=> (S)-4-Amino-5-oxopentanoate + tRNA(Glu) + NADP+ (R04109, EC 1.2.1.70). Catalysed by glutamyl-tRNA reductase: SU48_01455.
2) (S)-4-Amino-5-oxopentanoate <=> 5-Aminolevulinate. 5-Aminolevulinate <=> (S)-4-Amino-5-oxopentanoate (R02272, EC 5.4.3.8). Catalysed by glutamate-1-semialdehyde 2,1-aminomutase: SU48_04040.
3) 5-Aminolevulinate <=> Porphobilinogen. 2 5-Aminolevulinate <=> Porphobilinogen + 2 H2O (R00036, EC 4.2.1.24). Catalysed by porphobilinogen synthase: SU48_06015.
4) Porphobilinogen <=> Hydroxymethylbilane. 4 Porphobilinogen + H2O <=> Hydroxymethylbilane + 4 Ammonia (R00084, EC 2.5.1.61). Catalysed by hydroxymethylbilane synthase: SU48_12585.
5) Hydroxymethylbilane <=> Uroporphyrinogen III. Hydroxymethylbilane <=> Uroporphyrinogen III + H2O (R03165, EC 4.2.1.75). Catalysed by uroporphyrinogen-III synthase: SU48_04245; uroporphyrinogen III methyltransferase / synthase: SU48_01110.
6) Uroporphyrinogen III <=> Precorrin 2. 2 S-Adenosyl-L-methionine + Uroporphyrinogen III <=> 2 S-Adenosyl-L-homocysteine + Precorrin 2 (R03194, EC 2.1.1.107). Catalysed by uroporphyrinogen III methyltransferase / synthase: SU48_01110.
7) Precorrin 2 <=> Sirohydrochlorin. Precorrin 2 + NAD+ <=> Sirohydrochlorin + NADH + H+ (R03947, EC 1.3.1.76). Catalysed by precorrin-2 dehydrogenase: SU48_01460.
8) Sirohydrochlorin <=> Siroheme. Reaction R02864. No gene is listed for this step.

## Reaction sequence 43
1) L-Glutamine <=> Carbamoyl phosphate. 2 ATP + L-Glutamine + HCO3- + H2O <=> 2 ADP + Orthophosphate + L-Glutamate + Carbamoyl phosphate (R00575, EC 6.3.5.5). Catalysed by carbamoyl-phosphate synthase large subunit: carB (SU48_01875); carbamoyl-phosphate synthase small subunit: SU48_01960.
2) Carbamoyl phosphate <=> N-Carbamoyl-L-aspartate. Carbamoyl phosphate + L-Aspartate <=> Orthophosphate + N-Carbamoyl-L-aspartate (R01397, EC 2.1.3.2). Catalysed by aspartate carbamoyltransferase catalytic subunit: SU48_10135.
3) N-Carbamoyl-L-aspartate <=> (S)-Dihydroorotate. (S)-Dihydroorotate + H2O <=> N-Carbamoyl-L-aspartate (R01993, EC 3.5.2.3). Catalysed by dihydroorotase: SU48_10145.
4) (S)-Dihydroorotate <=> Orotate. (S)-Dihydroorotate + Quinone <=> Orotate + Hydroquinone (R01868, EC 1.3.5.2). Catalysed by dihydroorotate dehydrogenase: SU48_04230.
5) Orotate + 5-Phospho-alpha-D-ribose 1-diphosphate <=> Orotidine 5'-phosphate. Orotidine 5'-phosphate + Diphosphate <=> Orotate + 5-Phospho-alpha-D-ribose 1-diphosphate (R01870, EC 2.4.2.10). Catalysed by orotate phosphoribosyltransferase: SU48_07800, SU48_13575.
6) Orotidine 5'-phosphate <=> UMP. Orotidine 5'-phosphate <=> UMP + CO2 (R00965, EC 4.1.1.23). Catalysed by orotidine-5'-phosphate decarboxylase: SU48_09320.

## Reaction sequence 44 (genes listed for only part of it)
1) Glycine <=> L-Serine. 5,10-Methylenetetrahydrofolate + Glycine + H2O <=> Tetrahydrofolate + L-Serine (R00945, EC 2.1.2.1). Catalysed by glycine hydroxymethyltransferase: glyA (SU48_11000).
2) L-Serine <=> Hydroxypyruvate. L-Serine + Glyoxylate <=> Hydroxypyruvate + Glycine (R00588, EC 2.6.1.45). Catalysed by alanine-glyoxylate transaminase / serine-glyoxylate transaminase / serine-pyruvate transaminase: SU48_07215.
3) Hydroxypyruvate <=> D-Glycerate. Reaction R01388. No gene is listed for this step.
4) D-Glycerate <=> 2-Phospho-D-glycerate. Reaction R08572. No gene is listed for this step.
5) 2-Phospho-D-glycerate <=> Phosphoenolpyruvate. Reaction R00658 (eno), as in step 9 of reaction sequence 4.
6) Phosphoenolpyruvate <=> Oxaloacetate. Orthophosphate + Oxaloacetate <=> H2O + Phosphoenolpyruvate + CO2 (R00345, EC 4.1.1.31). Catalysed by phosphoenolpyruvate carboxylase: SU48_08800.
7) Oxaloacetate <=> (S)-Malate. Reaction R00342 (SU48_02680), as in step 10 of reaction sequence 2.
8) (S)-Malate <=> L-Malyl-CoA. Reaction R01256. No gene is listed for this step.
9) L-Malyl-CoA <=> Glyoxylate. Reaction R00473. No gene is listed for this step.
10) Glyoxylate <=> Glycine. Reaction R00588 (SU48_07215), as in step 2 of reaction sequence 44.

## Reaction sequence 45 (genes listed for only part of it)
1) UDP <=> dUDP. Reaction R02018 (SU48_13705), as in step 7 of reaction sequence 38.
2) dUDP <=> dUTP. Reaction R02331 (SU48_08515), as in step 8 of reaction sequence 38.
3) dUTP <=> dUMP. Reaction R02100. No gene is listed for this step.
4) dUMP <=> dTMP. 5,10-Methylenetetrahydrofolate + dUMP + NADPH + H+ <=> Tetrahydrofolate + dTMP + NADP+ (R06613, EC 2.1.1.148). Catalysed by thymidylate synthase (FAD): SU48_11075.
5) dTMP <=> dTDP. ATP + dTMP <=> ADP + dTDP (R02094, EC 2.7.4.9). Catalysed by dTMP kinase: SU48_11025.
6) dTDP <=> dTTP. ATP + dTDP <=> ADP + dTTP (R02093, EC 2.7.4.6). Catalysed by nucleoside-diphosphate kinase: SU48_08515.

## Reaction sequence 46 (genes listed for only part of it)
1) L-Glutamate <=> N-Acetyl-L-glutamate. Acetyl-CoA + L-Glutamate <=> CoA + N-Acetyl-L-glutamate (R00259, EC 2.3.1.1). Catalysed by amino-acid N-acetyltransferase: SU48_01945; glutamate N-acetyltransferase / amino-acid N-acetyltransferase: SU48_07015.
2) N-Acetyl-L-glutamate <=> N-Acetyl-L-glutamate 5-phosphate. ATP + N-Acetyl-L-glutamate <=> ADP + N-Acetyl-L-glutamate 5-phosphate (R02649, EC 2.7.2.8). Catalysed by acetylglutamate kinase: SU48_12605.
3) N-Acetyl-L-glutamate 5-phosphate <=> N-Acetyl-L-glutamate 5-semialdehyde. N-Acetyl-L-glutamate 5-semialdehyde + Orthophosphate + NADP+ <=> N-Acetyl-L-glutamate 5-phosphate + NADPH + H+ (R03443, EC 1.2.1.38). Catalysed by N-acetyl-gamma-glutamyl-phosphate reductase: SU48_09570.
4) N-Acetyl-L-glutamate 5-semialdehyde <=> N-Acetylornithine. Reaction R02283. No gene is listed for this step.
5) N-Acetylornithine <=> L-Ornithine. N-Acetylornithine + L-Glutamate <=> L-Ornithine + N-Acetyl-L-glutamate (R02282, EC 2.3.1.35). Catalysed by glutamate N-acetyltransferase / amino-acid N-acetyltransferase: SU48_07015.

## Reaction sequence 47 (genes listed for only part of it)
1) L-Glutamate <=> LysW-L-glutamate. Reaction R10929. No gene is listed for this step.
2) LysW-L-glutamate <=> LysW-L-glutamyl 5-phosphate. LysW-L-glutamate + ATP <=> LysW-L-glutamyl 5-phosphate + ADP (R10930, EC 2.7.2.19). Catalysed by [amino group carrier protein]-L-2-aminoadipate/L-glutamate 6-kinase: SU48_07495.
3) LysW-L-glutamyl 5-phosphate <=> LysW-L-glutamate 5-semialdehyde. LysW-L-glutamyl 5-phosphate + NADPH + H+ <=> LysW-L-glutamate 5-semialdehyde + NADP+ + Orthophosphate (R10931, EC 1.2.1.106). Catalysed by [amino group carrier protein]-6-phospho-L-2-aminoadipate/5-phospho-L-glutamate reductase: SU48_07465.
4) LysW-L-glutamate 5-semialdehyde <=> LysW-L-ornithine. LysW-L-glutamate 5-semialdehyde + L-Glutamate <=> LysW-L-ornithine + 2-Oxoglutarate (R10932, EC 2.6.1.-). Catalysed by [amino-group carrier protein]-gamma-(L-lysyl/L-ornithyl)-L-glutamate aminotransferase: SU48_09375.
5) LysW-L-ornithine <=> L-Ornithine. LysW-L-ornithine + H2O <=> L-Ornithine + alpha-Aminoadipate carrier protein LysW (R10933, EC 3.5.1.132). Catalysed by [amino group carrier protein]-lysine/ornithine hydrolase: SU48_08310.

## Reaction sequence 48 (genes listed for only part of it)
1) AMP <=> IMP. Reaction R00181. No gene is listed for this step.
2) IMP <=> Inosine. IMP + H2O <=> Inosine + Orthophosphate (R01126, EC 3.1.3.5). Catalysed by 5'-nucleotidase: SU48_06330; 5'/3'-nucleotidase: SU48_01320.
3) From the substrate of step 1: AMP <=> Adenosine. AMP + H2O <=> Adenosine + Orthophosphate (R00183, EC 3.1.3.5). Catalysed by 5'-nucleotidase: SU48_06330; 5'/3'-nucleotidase: SU48_01320.
4) Adenosine <=> Inosine. Adenosine + H2O <=> Inosine + Ammonia (R01560, EC 3.5.4.4). Catalysed by purine-nucleoside/S-methyl-5'-thioadenosine phosphorylase / adenosine deaminase: SU48_13800.
5) Inosine <=> Hypoxanthine. Inosine + Orthophosphate <=> Hypoxanthine + alpha-D-Ribose 1-phosphate (R01863, EC 2.4.2.1). Catalysed by purine-nucleoside phosphorylase: SU48_05305, SU48_08030; purine-nucleoside/S-methyl-5'-thioadenosine phosphorylase / adenosine deaminase: SU48_13800.
6) Hypoxanthine <=> Xanthine. Reaction R01768 or R01769. No gene is listed for this step.
7) Xanthine <=> Urate. Reaction R02103 or R02107. No gene is listed for this step.

## Reaction sequence 49 (genes listed for only part of it)
1) Tetrahydrofolate <=> 5,10-Methylenetetrahydrofolate. Reaction R00945 (glyA), as in step 1 of reaction sequence 44.
2) 5,10-Methylenetetrahydrofolate <=> 5,10-Methenyltetrahydrofolate. 5,10-Methylenetetrahydrofolate + NADP+ <=> 5,10-Methenyltetrahydrofolate + NADPH (R01220, EC 1.5.1.5). Catalysed by methylenetetrahydrofolate dehydrogenase (NADP+) / methenyltetrahydrofolate cyclohydrolase: SU48_04635, SU48_12060.
3) 5,10-Methenyltetrahydrofolate <=> 10-Formyltetrahydrofolate. 5,10-Methenyltetrahydrofolate + H2O <=> 10-Formyltetrahydrofolate + H+ (R01655, EC 3.5.4.9). Catalysed by methylenetetrahydrofolate dehydrogenase (NADP+) / methenyltetrahydrofolate cyclohydrolase: SU48_04635, SU48_12060.
4) 10-Formyltetrahydrofolate <=> Tetrahydrofolate. Reaction R00943. No gene is listed for this step.

## Reaction sequence 50 (genes listed for only part of it)
1) Pyruvate <=> (R)-2-Methylmalate. Reaction R07399. No gene is listed for this step.
2) (R)-2-Methylmalate <=> 2-Methylmaleate. (R)-2-Methylmalate <=> 2-Methylmaleate + H2O (R03896, EC 4.2.1.35). Catalysed by 3-isopropylmalate/(R)-2-methylmalate dehydratase large subunit: SU48_08110; 3-isopropylmalate/(R)-2-methylmalate dehydratase small subunit: SU48_08100.
3) 2-Methylmaleate <=> D-erythro-3-Methylmalate. 2-Methylmaleate + H2O <=> D-erythro-3-Methylmalate (R03898, EC 4.2.1.35). Catalysed by 3-isopropylmalate/(R)-2-methylmalate dehydratase large subunit: SU48_08110; 3-isopropylmalate/(R)-2-methylmalate dehydratase small subunit: SU48_08100.
4) D-erythro-3-Methylmalate <=> 2-Oxobutanoate. 2-Oxobutanoate + CO2 + NADH + H+ <=> D-erythro-3-Methylmalate + NAD+ (R00994, EC 1.1.1.85). Catalysed by 3-isopropylmalate dehydrogenase: SU48_08095.

## Reaction sequence 51 (genes listed for only part of it)
1) L-Methionine <=> S-Adenosyl-L-methionine. Orthophosphate + Diphosphate + S-Adenosyl-L-methionine <=> ATP + L-Methionine + H2O (R00177, EC 2.5.1.6). Catalysed by S-adenosylmethionine synthetase: SU48_10885.
2) S-Adenosyl-L-methionine <=> S-Adenosyl-L-homocysteine. Reaction R10404. No gene is listed for this step.
3) S-Adenosyl-L-homocysteine <=> S-Ribosyl-L-homocysteine. S-Adenosyl-L-homocysteine + H2O <=> S-Ribosyl-L-homocysteine + Adenine (R00194, EC 3.2.2.9). Catalysed by adenosylhomocysteine nucleosidase: SU48_10170.
4) S-Ribosyl-L-homocysteine <=> L-Homocysteine. S-Ribosyl-L-homocysteine <=> (S)-4,5-Dihydroxypentane-2,3-dione + L-Homocysteine (R01291, EC 4.4.1.21). Catalysed by S-ribosylhomocysteine lyase: SU48_00335.
5) L-Homocysteine <=> L-Cystathionine. Reaction R10305. No gene is listed for this step.
6) L-Cystathionine <=> L-Cysteine. Reaction R01001. No gene is listed for this step.

## Reaction sequence 52 (genes listed for only part of it)
1) 3-Methyl-2-oxobutanoic acid <=> 2-Dehydropantoate. 5,10-Methylenetetrahydrofolate + 3-Methyl-2-oxobutanoic acid + H2O <=> Tetrahydrofolate + 2-Dehydropantoate (R01226, EC 2.1.2.11). Catalysed by 3-methyl-2-oxobutanoate hydroxymethyltransferase: SU48_02605.
2) 2-Dehydropantoate <=> (R)-Pantoate. Reaction R02472. No gene is listed for this step.
3) New starting compound: Spermine <=> 3-Aminopropanal. Reaction R09076. No gene is listed for this step.
4) 3-Aminopropanal <=> beta-Alanine. 3-Aminopropanal + NAD+ + H2O <=> beta-Alanine + NADH + H+ (R00904, EC 1.2.1.3). Catalysed by aldehyde dehydrogenase (NAD+): SU48_13485.
5) (R)-Pantoate + beta-Alanine <=> Pantothenate. ATP + (R)-Pantoate + beta-Alanine <=> AMP + Diphosphate + Pantothenate (R02473, EC 6.3.2.1). Catalysed by pantoate--beta-alanine ligase: SU48_06940.

## Reaction sequence 53 (genes listed for only part of it)
1) Propanoyl-CoA <=> (S)-Methylmalonyl-CoA. Reaction R01859. No gene is listed for this step.
2) (S)-Methylmalonyl-CoA <=> (R)-Methylmalonyl-CoA. (R)-Methylmalonyl-CoA <=> (S)-Methylmalonyl-CoA (R02765, EC 5.1.99.1). Catalysed by methylmalonyl-CoA/ethylmalonyl-CoA epimerase: SU48_12310.
3) (R)-Methylmalonyl-CoA <=> Succinyl-CoA (R00833, EC 5.4.99.2). Catalysed by methylmalonyl-CoA mutase: SU48_06150; methylmalonyl-CoA mutase, N-terminal domain: SU48_06475; methylmalonyl-CoA mutase, C-terminal domain: SU48_03585.

## Reaction sequence 54 (genes listed for only part of it)
1) D-Galactose <=> alpha-D-Galactose (R10619, EC 5.1.3.3). Catalysed by aldose 1-epimerase: SU48_11040.
2) alpha-D-Galactose <=> alpha-D-Galactose 1-phosphate. Reaction R01092. No gene is listed for this step.
3) alpha-D-Galactose 1-phosphate + UDP-glucose <=> UDP-alpha-D-galactose + D-Glucose 1-phosphate. Reaction R00955. No gene is listed for this step.
4) UDP-alpha-D-galactose <=> UDP-glucose. UDP-glucose <=> UDP-alpha-D-galactose (R00291, EC 5.1.3.2). Catalysed by UDP-glucose 4-epimerase: SU48_00235.

## Reaction sequence 55
1) Nitrate <=> Nitrite. Nitrite + Acceptor + H2O <=> Nitrate + Reduced acceptor (R00798, EC 1.7.99.-). Catalysed by assimilatory nitrate reductase catalytic subunit: SU48_04260.
2) Nitrite <=> Ammonia. Ammonia + 3 NAD+ + 2 H2O <=> Nitrite + 3 NADH + 3 H+ (R00787, EC 1.7.1.15). Catalysed by nitrite reductase (NADH) large subunit: SU48_04255; nitrite reductase (NADH) small subunit: SU48_04250.

## Reaction sequence 56 (genes listed for only part of it)
1) Phosphatidate <=> CDP-diacylglycerol. CTP + Phosphatidate <=> Diphosphate + CDP-diacylglycerol (R01799, EC 2.7.7.41). Catalysed by phosphatidate cytidylyltransferase: SU48_05120.
2) CDP-diacylglycerol <=> Phosphatidylserine. Reaction R01800. No gene is listed for this step.
3) Phosphatidylserine <=> Phosphatidylethanolamine. Phosphatidylserine <=> Phosphatidylethanolamine + CO2 (R02055, EC 4.1.1.65). Catalysed by phosphatidylserine decarboxylase: SU48_08245.

## Reaction sequence 57
1) Starch <=> D-Glucose 1-phosphate. Starch + Orthophosphate <=> Amylose + D-Glucose 1-phosphate (R02111, EC 2.4.1.1). Catalysed by glycogen phosphorylase: SU48_06340; 4-alpha-glucanotransferase: SU48_06925.
2) D-Glucose 1-phosphate <=> D-Glucose 6-phosphate (R08639, EC 5.4.2.2). Catalysed by phosphoglucomutase: SU48_11485.

## Reaction sequence 58 (genes listed for only part of it)
1) GMP <=> Guanosine. GMP + H2O <=> Guanosine + Orthophosphate (R01227, EC 3.1.3.5). Catalysed by 5'-nucleotidase: SU48_06330; 5'/3'-nucleotidase: SU48_01320.
2) Guanosine <=> Guanine. Guanosine + Orthophosphate <=> Guanine + alpha-D-Ribose 1-phosphate (R02147, EC 2.4.2.1). Catalysed by purine-nucleoside phosphorylase: SU48_05305, SU48_08030; purine-nucleoside/S-methyl-5'-thioadenosine phosphorylase / adenosine deaminase: SU48_13800.
3) Guanine <=> Xanthine. Reaction R01676. No gene is listed for this step.
4) Xanthine <=> Urate. Reaction R02103 or R02107. No gene is listed for this step.

## Reaction sequence 59 (genes listed for only part of it)
1) Lycopene <=> gamma-Carotene (R05341, EC 5.5.1.19). Catalysed by lycopene beta-cyclase: SU48_09440; lycopene beta-cyclase: SU48_01090.
2) gamma-Carotene <=> beta-Carotene (R03824, EC 5.5.1.19). Catalysed by lycopene beta-cyclase: SU48_09440; lycopene beta-cyclase: SU48_01090.
3) beta-Carotene => beta-Cryptoxanthin. Reaction R07558. No gene is listed for this step.
4) beta-Cryptoxanthin => Zeaxanthin. Reaction R07559. No gene is listed for this step.

## Further reactions
* Propenoyl-CoA <=> Propanoyl-CoA. Propanoyl-CoA + NADP+ <=> Propenoyl-CoA + NADPH + H+ (R00919, EC 1.3.1.-). Catalysed by acrylyl-CoA reductase (NADPH): SU48_06380.
* Catechol <=> 2-Hydroxymuconate semialdehyde. Catechol + Oxygen <=> 2-Hydroxymuconate semialdehyde (R00816, EC 1.13.11.2). Catalysed by catechol 2,3-dioxygenase: SU48_11965.
* 4-Methylcatechol <=> 2-Hydroxy-5-methyl-cis,cis-muconic semialdehyde. 4-Methylcatechol + Oxygen <=> 2-Hydroxy-5-methyl-cis,cis-muconic semialdehyde (R05295, EC 1.13.11.2). Catalysed by catechol 2,3-dioxygenase: SU48_11965.
* 3-Oxo-OPC8-CoA <=> OPC6-CoA. OPC6-CoA + Acetyl-CoA <=> CoA + 3-Oxo-OPC8-CoA (R07891, EC 2.3.1.16). Catalysed by acetyl-CoA acyltransferase: SU48_05210.
* 3-Oxo-OPC6-CoA <=> OPC4-CoA. OPC4-CoA + Acetyl-CoA <=> CoA + 3-Oxo-OPC6-CoA (R07895, EC 2.3.1.16). Catalysed by acetyl-CoA acyltransferase: SU48_05210.
* 3-Oxo-OPC4-CoA <=> (+)-7-Isojasmonic acid CoA. (+)-7-Isojasmonic acid CoA + Acetyl-CoA <=> CoA + 3-Oxo-OPC4-CoA (R07899, EC 2.3.1.16). Catalysed by acetyl-CoA acyltransferase: SU48_05210.
* (R)-(Homo)2-citrate <=> cis-(Homo)2-aconitate. (R)-(Homo)2-citrate <=> cis-(Homo)2-aconitate + H2O (R10392, EC 4.2.1.114). Catalysed by methanogen homoaconitase large subunit: SU48_08715; methanogen homoaconitase small subunit: SU48_08705.
* cis-(Homo)2-aconitate <=> (-)-threo-Iso(homo)2-citrate. cis-(Homo)2-aconitate + H2O <=> (-)-threo-Iso(homo)2-citrate (R10393, EC 4.2.1.114). Catalysed by methanogen homoaconitase large subunit: SU48_08715; methanogen homoaconitase small subunit: SU48_08705.
* (R)-(Homo)2-citrate <=> (-)-threo-Iso(homo)2-citrate (R10391, EC 4.2.1.114). Catalysed by methanogen homoaconitase large subunit: SU48_08715; methanogen homoaconitase small subunit: SU48_08705.
* (R)-(Homo)3-citrate <=> cis-(Homo)3-aconitate. (R)-(Homo)3-citrate <=> cis-(Homo)3-aconitate + H2O (R10395, EC 4.2.1.114). Catalysed by methanogen homoaconitase large subunit: SU48_08715; methanogen homoaconitase small subunit: SU48_08705.

This pathway is Metabolic pathways - Deinococcus puniceus.
KEGG pathway dpu01100
